filtered-Reactions.tbl (DriesClose/Validation-PaRMMoSaHN): PEPTIDOGLYCANSYN-PWY2
Organism: an organism or community that the file does not name
12 reactions and 9 genes.

1. glutamate racemase, EC 5.1.1.3
   L-Glutamate ⇌ D-Glutamate  (cytosol)
   Genes: BPNJPA_02175

2. UDP-N-acetylmuramoyl-L-alanine:D-glutamate ligase(ADP-forming), EC 6.3.2.9
   ATP + D-Glutamate + UDP-N-acetylmuramoyl-L-alanine → H+ + ADP + Phosphate + UDP-N-acetylmuramoyl-L-alanyl-D-glutamate  (cytosol)
   Genes: BPNJPA_05765

3. UDP-N-acetylmuramoyl-L-alanyl-D-glutamate:(L)-meso-2,6-diaminoheptanedioate gamma-ligase (ADP-forming), EC 6.3.2.13
   ATP + meso-2,6-Diaminopimelate + UDP-N-acetylmuramoyl-L-alanyl-D-glutamate → H+ + ADP + Phosphate + UDP-N-acetylmuramoyl-L-alanyl-D-gamma-glutamyl-meso-2-6-diaminopimelate  (cytosol)
   Genes: BPNJPA_04335

4. Phosphoenolpyruvate:UDP-N-acetyl-D-glucosamine 1-carboxyvinyl-transferase, EC 2.5.1.7
   Phosphoenolpyruvate + UDP-N-acetylglucosamine → Phosphate + UDP-N-acetylglucosamine enolpyruvate  (cytosol)
   Genes: BPNJPA_14220

5. UDP-N-acetylmuramate:NADP+ oxidoreductase, EC 1.3.1.98, 1.1.1.158
   H+ + NADH + UDP-N-acetylglucosamine enolpyruvate → NAD + UDP-MurNAc  (cytosol)
   Genes: BPNJPA_01265

6. UDP-N-acetylmuramate:L-alanine ligase (ADP-forming), EC 6.3.2.8
   ATP + L-Alanine + UDP-MurNAc → H+ + ADP + Phosphate + UDP-N-acetylmuramoyl-L-alanine  (cytosol)
   Genes: BPNJPA_01430

7. UDP-N-acetylmuramate:NADP+ oxidoreductase, EC 1.3.1.98, 1.1.1.158
   H+ + NADPH + UDP-N-acetylglucosamine enolpyruvate → NADP + UDP-MurNAc  (cytosol)
   Genes: BPNJPA_01265

8. D-AlanineD-Alanine ligase (ADP-forming), EC 6.3.2.4
   ATP + 2 D-Alanine → H+ + ADP + Phosphate + Ala-Ala  (cytosol)
   Genes: BPNJPA_02245

9. UDPMurAc(oyl-L-Ala-D-gamma-Glu-L-Lys-D-Ala-D-Ala):undecaprenyl-phosphate phospho-N-acetylmuramoyl-pentapeptide-transferase, EC 2.7.8.13
   Undecaprenylphosphate + UDPMurAc(oyl-L-Ala-D-gamma-Glu-L-Lys-D-Ala-D-Ala) ⇌ UMP + MurAc(oyl-L-Ala-D-gamma-Glu-L-Lys-D-Ala-D-Ala)-diphospho- undecaprenol  (cytosol)
   Genes: BPNJPA_05760

10. UDP-N-acetylmuramoyl-L-alanyl-gamma-D-glutamyl-meso-2,6-diaminopimeloyl-D-alanyl-D-alanine:undecaprenyl-phosphate phospho-N-acetylmuramoyl-pentapeptide-transferase, EC 2.7.8.13
   Undecaprenylphosphate + UDP-N-acetylmuramoyl-L-alanyl-D-glutamyl-6-carboxy-L-lysyl-D-alanyl- D-alanine ⇌ UMP + Undecaprenyl-diphospho-N-acetylmuramoyl-L-alanyl-D-glutamyl-meso-2-6-diaminopimeloyl-D-alanyl-D-alanine  (cytosol)
   Genes: BPNJPA_05760

11. UDP-N-acetyl-D-glucosamine:undecaprenyl-diphospho-N-acetylmuramoyl-L-alanyl-gamma-D-glutamyl-meso-2,6-diaminopimeloyl-D-alanyl-D-alanine 4-beta-N-acetylglucosaminlytransferase, EC 2.4.1.227
   UDP-N-acetylglucosamine + Undecaprenyl-diphospho-N-acetylmuramoyl-L-alanyl-D-glutamyl-meso-2-6-diaminopimeloyl-D-alanyl-D-alanine ⇌ UDP + Undecaprenyl-diphospho-N-acetylmuramoyl--N-acetylglucosamine-L-ala-D-glu-meso-2-6-diaminopimeloyl-D-ala-D-ala  (cytosol)
   Genes: BPNJPA_03460

12. UDP-N-acetyl-D-glucosamine:N-acetyl-alpha-D-muramyl(oyl-L-Ala-gamma-D-Glu-L-Lys-D-Ala-D-Ala)-diphosphoundecaprenol 4-beta-N-acetylglucosaminlytransferase, EC 2.4.1.227
   UDP-N-acetylglucosamine + MurAc(oyl-L-Ala-D-gamma-Glu-L-Lys-D-Ala-D-Ala)-diphospho- undecaprenol ⇌ UDP + Undecaprenyl-diphospho-N-acetylmuramoyl-(N-acetylglucosamine)-L-alanyl-gamma-D-glutamyl-L-lysyl-D-alanyl-D-alanine  (cytosol)
   Genes: BPNJPA_03460

Genes: BPNJPA_02175, BPNJPA_14220, BPNJPA_02245, BPNJPA_05765, BPNJPA_04335, BPNJPA_01265, BPNJPA_01430, BPNJPA_03460, BPNJPA_05760